One subsystem of iEC1364_W_unique_nar7glu (ivanmm25/FLYCOP_tools), a genome-scale metabolic model of an organism or community that the file does not name: 13 reactions and 25 genes.
The model file names no subsystems; reactions are grouped by the subsystem or pathway that their identifiers have in BiGG, VMH, KEGG or MetaCyc, so a group may be only a fragment of its pathway.

1. Alanyl aminopeptidase (cys-gly), EC 3.4.11.1, 3.4.11.2, 3.4.11.23
   H2O + Cys Gly => Glycine + L-Cysteine  (cytosol)
   Genes: ECW_m0351 or ECW_m1042 or ECW_m4620 or ECW_m2749

2. Cysteine Desulfhydrase, EC 4.4.1.1, 4.4.1.28, 4.4.1.8
   H2O + L-Cysteine => Ammonium + Pyruvate + Hydrogen sulfide  (cytosol)
   Genes: ECW_m4007 or ECW_m3279

3. Cysteine synthase, EC 2.5.1.47, 2.5.1.65
   O-Acetyl-L-serine + Hydrogen sulfide => L-Cysteine + H+ + Acetate  (cytosol)
   Genes: ECW_m2643 or ECW_m2649

4. L-cysteine sulfinic acid desulfurase, EC 4.1.1.12, 4.4.1.1
   2 H+ + 3-Sulfino-L-alanine => L-Alanine + Sulfur dioxide  (cytosol)
   Genes: ECW_m3021

5. D-cysteine desulfhydrase, EC 4.4.1.15
   H2O + D-Cysteine => Ammonium + Pyruvate + Hydrogen sulfide  (cytosol)
   Genes: ECW_m2093

6. 3-mercaptopyruvate sulfurtransferase, EC 2.8.1.2
   Hydrogen cyanide + Mercaptopyruvate => H+ + Pyruvate + Thiocyanate  (cytosol)
   Genes: ECW_m2746

7. Sulfate adenyltransferase, EC 2.7.7.4
   H2O + Sulfate + ATP + GTP => Phosphate + Diphosphate + Adenosine 5'-phosphosulfate + GDP  (cytosol)
   Genes: ECW_m2957 and ECW_m2958

8. Adenylyl-sulfate kinase, EC 2.7.1.25
   ATP + Adenosine 5'-phosphosulfate => ADP + H+ + 3'-Phosphoadenylyl sulfate  (cytosol)
   Genes: ECW_m2956

9. Phosphoadenylyl-sulfate reductase (thioredoxin), EC 1.8.4.8
   3'-Phosphoadenylyl sulfate + Reduced thioredoxin => 2 H+ + Adenosine 3',5'-bisphosphate + Oxidized thioredoxin + Sulfite  (cytosol)
   Genes: (ECW_m2970 and ECW_m2811) or (ECW_m2970 and ECW_m4079)

10. 3',5'-bisphosphate nucleotidase, EC 3.1.3.7, 3.1.3.97
   H2O + Adenosine 3',5'-bisphosphate => Phosphate + AMP  (cytosol)
   Genes: ECW_m4578

11. Sulfite reductase (NADPH2), EC 1.8.1.2
   5 H+ + 3 NADPH + Sulfite => 3 H2O + 3 NADP+ + Hydrogen sulfide  (cytosol)
   Genes: ECW_m2971 and ECW_m2972

12. Phosphoadenylyl-sulfate reductase (glutaredoxin), EC 1.8.4.8
   3'-Phosphoadenylyl sulfate + Glutaredoxin (reduced) => 2 H+ + Adenosine 3',5'-bisphosphate + Sulfite + Glutaredoxin (oxidized)  (cytosol)
   Genes: (ECW_m2970 and ECW_m0957) or (ECW_m2970 and ECW_m1171) or (ECW_m2970 and ECW_m1821) or (ECW_m2970 and ECW_m3889)

13. Serine O-acetyltransferase, EC 2.3.1.30
   L-Serine + Acetyl-CoA <=> CoA + O-Acetyl-L-serine  (cytosol)
   Genes: ECW_m3886

Subsystem: Cysteine Metabolism